Fructose and mannose metabolism in Staphylococcus epidermidis ATCC 12228
Subsystem of KBase model GCF_000007645.1, a genome-scale metabolic model of Staphylococcus epidermidis ATCC 12228. It holds 3 reactions and 4 genes.
The model file names no subsystems; reactions are grouped by the subsystem or pathway that their identifiers have in BiGG, VMH, KEGG or MetaCyc, so a group may be only a fragment of its pathway.

1. ATP:D-fructose-1-phosphate 6-phosphotransferase (rxn01492_c0), EC 2.7.1.56
   ATP + D-fructose-1-phosphate <=> ADP + H+ + D-fructose-1,6-bisphosphate  (cytosol)
   Genes: SE1785 and SE0471

2. D-Fructose 1-phosphate D-glyceraldehyde-3-phosphate-lyase (rxn01870_c0), EC 4.1.2.13
   D-fructose-1-phosphate <=> Glycerone-phosphate + D-Glyceraldehyde  (cytosol)
   Genes: SE1723

3. D-Mannose 6-phosphate 1,6-phosphomutase (rxn01329_c0), EC 5.4.2.8
   D-mannose-6-phosphate <=> D-Mannose1-phosphate  (cytosol)
   Genes: SE2042